One subsystem of EMBL GEMs Parabacteroides goldsteinii DSM 19448 WAL 12034, a genome-scale metabolic model of Parabacteroides goldsteinii DSM 19448 WAL 12034: 17 reactions and 13 genes.
The model file names no subsystems; reactions are grouped by the subsystem or pathway that their identifiers have in BiGG, VMH, KEGG or MetaCyc, so a group may be only a fragment of its pathway.

1. Alkaline phosphatase  Dihydroneopterin, EC 3.1.3.1
   2-Amino-4-hydroxy-6-(erythro-1,2,3-trihydroxypropyl)dihydropteridine triphosphate + 3 H2O → Dihydroneopterin + 2 H+ + 3 Phosphate  (cytosol)
   Genes: WP_046146917.1

2. Dihydrofolate reductase
   7,8-Dihydrofolate + Nicotinamide adenine dinucleotide phosphate ⇌ Nicotinamide adenine dinucleotide phosphate - reduced + Folate  (cytosol)
   Genes: K6V26_RS17615

3. Formimidoyltransferase cyclodeaminase reversible, EC 4.3.1.4
   2 H+ + 5forthf c → 5,10-Methenyltetrahydrofolate + Ammonium  (cytosol)

4. Methenyltetrahydrofolate cyclohydrolase, EC 3.5.4.9
   H2O + 5,10-Methenyltetrahydrofolate ⇌ 10-Formyltetrahydrofolate + H+  (cytosol)
   Genes: K6V26_RS07060 or WP_046146402.1 or WP_046147955.1

5. Methylenetetrahydrofolate dehydrogenase (NADP), EC 1.5.1.5
   5,10-Methylenetetrahydrofolate + Nicotinamide adenine dinucleotide phosphate ⇌ 5,10-Methenyltetrahydrofolate + Nicotinamide adenine dinucleotide phosphate - reduced  (cytosol)
   Genes: WP_046147955.1

6. Tetrahydrofolate aminomethyltransferase, EC 2.1.2.10
   H2O + 5,10-Methenyltetrahydrofolate → 5-Formyltetrahydrofolate + H+  (cytosol)
   Genes: WP_046147251.1

7. 5 formethyltetrahydrofolate cyclo ligase, EC 6.3.3.2
   5-Formyltetrahydrofolate + ATP → ADP + 5,10-Methenyltetrahydrofolate + Phosphate  (cytosol)
   Genes: WP_082150323.1

8. 5-Formyltetrahydrofolate, EC 2.1.2.5
   5-Formyltetrahydrofolate + L-Glutamate + H+ → 5,6,7,8-Tetrahydrofolate + N-Formyl-L-glutamate  (cytosol)
   Genes: WP_046145419.1

9. Formate-tetrahydrofolate ligase, EC 6.3.4.3
   ATP + Formate + 5,6,7,8-Tetrahydrofolate → 10-Formyltetrahydrofolate + ADP + Phosphate  (cytosol)
   Genes: K6V26_RS07060 or WP_046147955.1

10. Formimidoyltransferase cyclodeaminase, EC 4.3.1.4
   L-Glutamate + 5forthf c ⇌ H+ + 5,6,7,8-Tetrahydrofolate + N-Formimidoyl-L-glutamate  (cytosol)
   Genes: WP_046145419.1

11. Glycolaldehyde dehydrogenase, EC 1.2.1.21
   Glycolaldehyde + H2O + Nicotinamide adenine dinucleotide → Glycolate + 2 H+ + Nicotinamide adenine dinucleotide - reduced  (cytosol)
   Genes: WP_046146851.1

12. 2-amino-4-hydroxy-6-hydroxymethyldihydropteridine diphosphokinase
   ATP + 2 Amino 4 hydroxy 6 hydroxymethyl 7 8 dihydropteridine → AMP + H+ + 2 Amino 4 hydroxy 6 hydroxymethyl 7 8 dihydropteridine diphosphate  (cytosol)
   Genes: folK

13. Dihydropteroate synthase, EC 2.5.1.15
   4-Aminobenzoate + 2 Amino 4 hydroxy 6 hydroxymethyl 7 8 dihydropteridine diphosphate → Dihydropteroate + Diphosphate  (cytosol)
   Genes: WP_009859986.1

14. Methylenetetrahydrofolate dehydrogenase  NAD, EC 1.5.1.15
   5,10-Methylenetetrahydrofolate + Nicotinamide adenine dinucleotide → 5,10-Methenyltetrahydrofolate + Nicotinamide adenine dinucleotide - reduced  (cytosol)
   Genes: WP_010802443.1

15. 5,10-methylenetetrahydrofolate reductase (NADH), EC 1.5.1.20
   2 H+ + 5,10-Methylenetetrahydrofolate + Nicotinamide adenine dinucleotide - reduced → 5-Methyltetrahydrofolate + Nicotinamide adenine dinucleotide  (cytosol)
   Genes: metF

16. 5,10-methylenetetrahydrofolate reductase (NADH), EC 1.5.1.20
   H+ + 5,10-Methylenetetrahydrofolate + Nicotinamide adenine dinucleotide - reduced → 5-Methyltetrahydrofolate + Nicotinamide adenine dinucleotide  (cytosol)
   Genes: metF

17. 5 10 methylenetetrahydrofolatereductase  NADPH, EC 1.5.1.20
   2 H+ + 5,10-Methylenetetrahydrofolate + Nicotinamide adenine dinucleotide phosphate - reduced → 5-Methyltetrahydrofolate + Nicotinamide adenine dinucleotide phosphate  (cytosol)
   Genes: metF

Subsystem: Folate Metabolism